KBase model GCF_000012325.1: Lysine degradation
Organism: Colwellia psychrerythraea 34H
4 reactions and 5 genes.
The model file names no subsystems; reactions are grouped by the subsystem or pathway that their identifiers have in BiGG, VMH, KEGG or MetaCyc, so a group may be only a fragment of its pathway.

reaction | equation | compartment | EC | gene rule | PMID
rxn02916_c0: 6-Amino-2-oxohexanoate cyclation | 2-Oxo-6-aminocaproate -> H2O + H+ + delta1-Piperideine-2-carboxylate | cytosol | - | - | -
rxn00321_c0: L-Lysine 2,3-aminomutase | L-Lysine <-> L-beta-Lysine | cytosol | 5.4.3.2 | CPS_RS04305 | -
rxn00868_c0: Butanoyl-CoA:(acceptor) 2,3-oxidoreductase | NADH + H+ + Crotonyl-CoA -> NAD + Butyryl-CoA | cytosol | 1.3.1.44, 1.3.8.1 | CPS_RS10085 and CPS_RS02980 and CPS_RS12125 | -
rxn01630_c0: 5-Aminopentanamide amidohydrolase | H2O + 5-Aminopentanamide -> NH3 + 5-Aminopentanoate | cytosol | 3.5.1.30 | CPS_RS09005 | -

Genes: CPS_RS04305, CPS_RS10085, CPS_RS02980, CPS_RS12125, CPS_RS09005